Cardiolipin Biosynthesis CL(i-12:0/i-13:0/21:0/25:0) (SMP0382073)

Organism: Homo sapiens
Category: Metabolite Pathway / Metabolic

Description:
Cardiolipin (CL) is an important component of the inner mitochondrial membrane where it constitutes about 20% of the total lipid composition. It is essential for the optimal function of numerous enzymes that are involved in mitochondrial energy metabolism (Wikipedia). Cardiolipin biosynthesis occurs mainly in the mitochondria, but there also exists an alternative synthesis route for CDP-diacylglycerol that takes place in the endoplasmic reticulum. This second route may supplement this pathway. All membrane-localized enzymes are coloured dark green in the image. First, dihydroxyacetone phosphate (or glycerone phosphate) from glycolysis is used by the cytosolic enzyme glycerol-3-phosphate dehydrogenase [NAD(+)] to synthesize sn-glycerol 3-phosphate. Second, the mitochondrial outer membrane enzyme glycerol-3-phosphate acyltransferase esterifies an acyl-group to the sn-1 position of sn-glycerol 3-phosphate to form 1-acyl-sn-glycerol 3-phosphate (lysophosphatidic acid or LPA). Third, the enzyme 1-acyl-sn-glycerol-3-phosphate acyltransferase converts LPA into phosphatidic acid (PA or 1,2-diacyl-sn-glycerol 3-phosphate) by esterifying an acyl-group to the sn-2 position of the glycerol backbone. PA is then transferred to the inner mitochondrial membrane to continue cardiolipin synthesis. Fourth, magnesium-dependent phosphatidate cytidylyltransferase catalyzes the conversion of PA into CDP-diacylglycerol. Fifth, CDP-diacylglycerol--glycerol-3-phosphate 3-phosphatidyltransferase synthesizes phosphatidylglycerophosphate (PGP). Sixth, phosphatidylglycerophosphatase and protein-tyrosine phosphatase dephosphorylates PGP to form phosphatidylglycerol (PG). Last, cardiolipin synthase catalyzes the synthesis of cardiolipin by transferring a phosphatidyl group from a second CDP-diacylglycerol to PG. It requires a divalent metal cation cofactor.

Reactions among these elements:
1. Dihydroxyacetone phosphate + NADH => Glycerol 3-phosphate + NAD; catalysed by Glycerol-3-phosphate dehydrogenase [NAD(+)], cytoplasmic (GPD1)
2. Isododecanoyl-CoA + Glycerol 3-phosphate => Coenzyme A + LysoPA(i-12:0/0:0); catalysed by Glycerol-3-phosphate acyltransferase (GPAM)
3. LysoPA(i-12:0/0:0) + Isotridecanoyl-CoA => PA(i-12:0/i-13:0) + Coenzyme A; catalysed by 1-Acyl-sn-glycerol-3-phosphate acyltransferase epsilon (AGPAT5)
4. Cytidine triphosphate + PA(i-12:0/i-13:0) => Pyrophosphate + CDP-DG(i-12:0/i-13:0); catalysed by Phosphatidate cytidylyltransferase 2 (CDS2)
5. CDP-DG(i-12:0/i-13:0) + Glycerol 3-phosphate => PGP(i-12:0/i-13:0) + Cytidine monophosphate; catalysed by CDP-diacylglycerol--glycerol-3-phosphate 3-phosphatidyltransferase, mitochondrial (PGS1)

Proteins:
Glycerol-3-phosphate dehydrogenase [NAD(+)], cytoplasmic (GPD1, P21695); 1-Acyl-sn-glycerol-3-phosphate acyltransferase epsilon (AGPAT5, Q9NUQ2); Phosphatidate cytidylyltransferase 2 (CDS2, O95674); CDP-diacylglycerol--glycerol-3-phosphate 3-phosphatidyltransferase, mitochondrial (PGS1, Q32NB8); Phosphatidylglycerophosphatase and protein-tyrosine phosphatase 1 (PTPMT1, Q8WUK0); Cardiolipin synthase (CRLS1, Q9UJA2); Glycerol-3-phosphate acyltransferase

Genes in the diagram:
GPAM

Metabolites:
CDP-DG(i-12:0/i-13:0); Coenzyme A; Cytidine monophosphate; Cytidine triphosphate; Dihydroxyacetone phosphate; Glycerol 3-phosphate; Hydrogen Ion; Isododecanoyl-CoA; Isotridecanoyl-CoA; LysoPA(i-12:0/0:0); NAD; NADH; PA(i-12:0/i-13:0); PG(16:0/16:0); PGP(i-12:0/i-13:0); Phosphate; Pyrophosphate; Water

References:
PMID 16678169, PMID 21173190, PMID 18238778, PMID 16460752, PMID 24549054, PMID 7772607, PMID 14702039, PMID 17974005